One subsystem of Leuconostoc_mesenteroides_subsp_cremoris_ATCC_19254 (opencobra/cobratoolbox), a genome-scale metabolic model of Leuconostoc mesenteroides: 4 reactions and 7 genes.

reaction | equation | compartment | EC | gene rule | PMID
adenosylmethionine-8-amino-7-oxononanoate transaminase | S-Adenosyl-L-methionine + 8-Amino-7-oxononanoate <-> S-Adenosyl-4-methylthio-2-oxobutanoate + 7,8-Diaminononanoate | cytosol | 2.6.1.62 | 586220.3.peg.1432 and 586220.3.peg.1433 | -
dethiobiotin synthase | carbon dioxide + ATP + 7,8-Diaminononanoate -> 3 proton + hydrogenphosphate + ADP + Dethiobiotin | cytosol | 6.3.3.3 | 586220.3.peg.1431 | -
biotin-[acetyl-CoA-carboxylase] ligase, irreversible | Diphosphate + Biotinyl-5'-AMP -> proton + ATP + Biotin | cytosol | - | 586220.3.peg.1435 or 586220.3.peg.687 | -
biotin-carboxyl-carrier-protein:carbon-dioxide ligase (ADP-forming) | ATP + Holocarboxylase (biotin covalent bound to Lys residue of apoC) + Bicarbonate -> proton + hydrogenphosphate + Carboxybiotin-carboxyl-carrier protein + ADP | cytosol | - | (586220.3.peg.1418 and 586220.3.peg.1420 and 586220.3.peg.1435) or (586220.3.peg.1418 and 586220.3.peg.1420 and 586220.3.peg.687) | -

Subsystem: Biotin metabolism